SRR9206426.asm1 (Gibbons-Lab/2021_microbiome_course_data): Murein Biosynthesis
Organism: an organism or community that the file does not name
16 reactions and 9 genes.
The model file names no subsystems; reactions are grouped by the subsystem or pathway that their identifiers have in BiGG, VMH, KEGG or MetaCyc, so a group may be only a fragment of its pathway.

1. N-Acetylneuraminate pyruvate-lyase, EC 2.5.1.56
   N-Acetyl-D-mannosamine + H2O + Phosphoenolpyruvate <=> N-Acetylneuraminate + Phosphate  (cytosol)

2. Murein polymerizing transglycosylase
   2 Undecaprenyl-diphospho-N-acetylmuramoyl-(N-acetylglucosamine)-L-ala-D-glu-meso-2,6-diaminopimeloyl-D-ala-D-ala [cytosol] => 2 H+ [cytosol] + Two linked disacharide pentapeptide murein units (uncrosslinked, middle of chain) [periplasm] + 2 Undecaprenyl diphosphate [cytosol]
   Genes: k141_26_267 or k141_35_413 or k141_49_380 or (k141_26_267 and k141_35_413) or (k141_35_413 and k141_49_154) or (k141_35_413 and k141_49_380)

3. Murein crosslinking transpeptidase 1A:(A2pm->D-ala) (periplasm)
   Two linked disacharide pentapeptide murein units (uncrosslinked, middle of chain) => D-Alanine + Two disacharide linked murein units, pentapeptide crosslinked tetrapeptide (A2pm->D-ala) (middle of chain)  (periplasm)
   Genes: k141_26_267 or k141_35_417 or k141_47_7 or (k141_26_267 and k141_35_417)

4. Murein D,D-carboxypeptidase (murein5px4p) (periplasm), EC 3.4.16.4
   H2O + Two disacharide linked murein units, pentapeptide crosslinked tetrapeptide (A2pm->D-ala) (middle of chain) => D-Alanine + Two disacharide linked murein units, tetrapeptide corsslinked tetrapeptide (A2pm->D-ala) (middle of chain)  (periplasm)
   Genes: k141_44_155

5. Murein L,D-carboxypeptidase (murein5px4p) (periplasm), EC 3.4.17.13
   H2O + Two disacharide linked murein units, pentapeptide crosslinked tetrapeptide (A2pm->D-ala) (middle of chain) => D-Alanyl-D-alanine + Two disacharide linked murein units, tripeptide crosslinked tetrapeptide (A2pm->D-ala) (middle of chain)  (periplasm)
   Genes: k141_31_17

6. Murein crosslinking transpeptidase 1B:(A2pm->A2pm) (periplasm)
   Two linked disacharide pentapeptide murein units (uncrosslinked, middle of chain) => D-Alanyl-D-alanine + Two disacharide linked murein units, pentapeptide corsslinked tripeptide (A2pm->A2pm) (middle of chain)  (periplasm)
   Genes: k141_26_267 or k141_31_17 or k141_47_7

7. Murein L,D-carboxypeptidase (murein5px3p) (periplasm), EC 3.4.17.13
   H2O + Two disacharide linked murein units, pentapeptide corsslinked tripeptide (A2pm->A2pm) (middle of chain) => D-Alanyl-D-alanine + Two disacharide linked murein units, tripeptide crosslinked tripeptide (A2pm->A2pm) (middle of chain)  (periplasm)
   Genes: k141_31_17

8. Murein D,D-carboxypeptidase (murein5p5p) (periplasm), EC 3.4.16.4
   H2O + Two linked disacharide pentapeptide murein units (uncrosslinked, middle of chain) => D-Alanine + Two linked disacharide pentapeptide and tetrapeptide murein units (uncrosslinked, middle of chain)  (periplasm)
   Genes: k141_44_155

9. Murein D,D-carboxypeptidase (murein5p4p) (periplasm), EC 3.4.16.4
   H2O + Two linked disacharide pentapeptide and tetrapeptide murein units (uncrosslinked, middle of chain) => D-Alanine + Two linked disacharide tetrapeptide murein units (uncrosslinked, middle of chain)  (periplasm)
   Genes: k141_44_155

10. Murein L,D-carboxypeptidase (murein4p4p) (periplasm), EC 3.4.17.13
   H2O + Two linked disacharide tetrapeptide murein units (uncrosslinked, middle of chain) => D-Alanine + Two linked disacharide tetrapeptide and tripeptide murein units (uncrosslinked, middle of chain)  (periplasm)
   Genes: k141_31_17

11. Murein L,D-carboxypeptidase (murein4p3p) (periplasm), EC 3.4.17.13
   H2O + Two linked disacharide tetrapeptide and tripeptide murein units (uncrosslinked, middle of chain) => D-Alanine + Two linked disacharide tripeptide murein units (uncrosslinked, middle of chain)  (periplasm)
   Genes: k141_31_17

12. Murein L,D-carboxypeptidase (murein5p5p) (periplasm), EC 3.4.17.13
   H2O + Two linked disacharide pentapeptide murein units (uncrosslinked, middle of chain) => D-Alanyl-D-alanine + Two linked disacharide pentapeptide and tripeptide murein units (uncrosslinked, middle of chain)  (periplasm)
   Genes: k141_31_17

13. Murein D,D-carboxypeptidase (murein5p3p) (periplasm), EC 3.4.16.4
   H2O + Two linked disacharide pentapeptide and tripeptide murein units (uncrosslinked, middle of chain) => D-Alanine + Two linked disacharide tetrapeptide and tripeptide murein units (uncrosslinked, middle of chain)  (periplasm)
   Genes: k141_44_155

14. Murein polymerizing transglycosylase 2 (three linked units)
   Two linked disacharide pentapeptide murein units (uncrosslinked, middle of chain) [periplasm] + Undecaprenyl-diphospho-N-acetylmuramoyl-(N-acetylglucosamine)-L-ala-D-glu-meso-2,6-diaminopimeloyl-D-ala-D-ala [cytosol] => H+ [cytosol] + Three linked disacharide pentapeptide murein units (uncrosslinked, middle of chain) [periplasm] + Undecaprenyl diphosphate [cytosol]
   Genes: k141_26_267 or k141_35_413 or k141_41_65 or k141_49_380 or (k141_26_267 and k141_35_413) or (k141_35_413 and k141_49_154) or (k141_35_413 and k141_49_380)

15. Murein crosslinking transpeptidase 1A:(A2pm->D-ala) (periplasm)
   Three linked disacharide pentapeptide murein units (uncrosslinked, middle of chain) => 2 D-Alanine + Three disacharide linked murein units (pentapeptide crosslinked tetrapeptide (A2pm->D-ala) tetrapeptide corsslinked tetrapeptide (A2pm->D-ala)) (middle of chain)  (periplasm)
   Genes: k141_26_267 or k141_35_417 or k141_47_7 or (k141_26_267 and k141_35_417)

16. Murein D,D-carboxypeptidase (murein5px4px4p) (periplasm), EC 3.4.16.4
   H2O + Three disacharide linked murein units (pentapeptide crosslinked tetrapeptide (A2pm->D-ala) tetrapeptide corsslinked tetrapeptide (A2pm->D-ala)) (middle of chain) => D-Alanine + Three disacharide linked murein units (tetrapeptide crosslinked tetrapeptide (A2pm->D-ala) & tetrapeptide corsslinked tetrapeptide (A2pm->D-ala)) (middle of chain)  (periplasm)
   Genes: k141_44_155

Genes: k141_26_267, k141_35_417, k141_47_7, k141_31_17, k141_44_155, k141_35_413, k141_49_380, k141_49_154, k141_41_65